Pathway: Carbon metabolism - Paenibacillus polysaccharolyticus WG01
KEGG pathway ppos01200
Organism: Paenibacillus polysaccharolyticus WG01
The steps and any description are KEGG's general ones. This genome's genes are matched to them by orthology.
Only part of this genome's gene assignments is listed here.
Class: Pathway map

Pentose phosphate pathway, oxidative phase, glucose-6P => ribulose-5P (module M00006, partly present):
Step 1: beta-D-Glucose 6-phosphate => D-Glucono-1,5-lactone 6-phosphate. Reaction R02736 or R10907.
Step 2: D-Glucono-1,5-lactone 6-phosphate => 6-Phospho-D-gluconate. Reaction R02035.
Step 3: 6-Phospho-D-gluconate => D-Ribulose 5-phosphate. 6-Phospho-D-gluconate + NADP+ <=> D-Ribulose 5-phosphate + CO2 + NADPH + H+ (R01528, EC 1.1.1.44). Catalysed by 6-phosphogluconate dehydrogenase: gndA_1 (ACBP56_33420), gndA_2 (ACBP56_38230), gnd (ACBP56_46490). Alternatively: 6-Phospho-D-gluconate + NAD+ <=> D-Ribulose 5-phosphate + CO2 + NADH + H+ (R10221, EC 1.1.1.343). Catalysed by 6-phosphogluconate dehydrogenase: gndA_1, gndA_2, gnd.

Further reactions:
  Acetyl-CoA => Malonyl-CoA. ATP + Acetyl-CoA + HCO3- <=> ADP + Orthophosphate + Malonyl-CoA (R00742, EC 6.4.1.2). Catalysed by acetyl-CoA carboxylase, biotin carboxylase subunit: accC (ACBP56_36470).
  Fumarate <=> (S)-Malate. (S)-Malate <=> Fumarate + H2O (R01082, EC 4.2.1.2). Catalysed by fumarate hydratase, class II: fumC (ACBP56_31360).
  Succinate <=> Succinyl-CoA. ATP + Succinate + CoA <=> ADP + Orthophosphate + Succinyl-CoA (R00405, EC 6.2.1.5). Catalysed by succinyl-CoA synthetase alpha subunit: sucD (ACBP56_21750); succinyl-CoA synthetase beta subunit: sucC (ACBP56_21740).
  D-Glyceraldehyde 3-phosphate <=> Glycerone phosphate (R01015, EC 5.3.1.1). Catalysed by triosephosphate isomerase (TIM): tpiA (ACBP56_01640).
  Phosphoenolpyruvate => Pyruvate. ATP + Pyruvate <=> ADP + Phosphoenolpyruvate (R00200, EC 2.7.1.40). Catalysed by pyruvate kinase: pyk_1 (ACBP56_02830), pyk_2 (ACBP56_18240).
  Acetate => Acetyl-CoA. ATP + Acetate + CoA <=> AMP + Diphosphate + Acetyl-CoA (R00235, EC 6.2.1.1). Catalysed by acetyl-CoA synthetase: acsA (ACBP56_38090).
  D-Ribulose 5-phosphate + Formaldehyde <=> D-arabino-Hex-3-ulose 6-phosphate (R05338, EC 4.1.2.43). Catalysed by 3-hexulose-6-phosphate synthase: hxlA (ACBP56_24260).
  Pyruvate => Acetyl-CoA. Pyruvate + CoA + NAD+ <=> Acetyl-CoA + CO2 + NADH + H+ (R00209, EC 1.2.1.104). Catalysed by pyruvate dehydrogenase E1 component subunit beta: pdhB (ACBP56_32230).
